One subsystem of Linum_usitatissimum_SEED_model (dengxiao01/model_contorl), a genome-scale metabolic model of Linum usitatissimum: 3 reactions and 3 genes.
The model file names no subsystems; reactions are grouped by the subsystem or pathway that their identifiers have in BiGG, VMH, KEGG or MetaCyc, so a group may be only a fragment of its pathway.

1. 6 Carboxyhexanoyl CoA L alanine C carboxyhexanoyltransferase decarboxylating, EC 2.3.1.47
   L-Alanine + H+ + Pimeloyl-CoA => CoA + CO2 + 8-Amino-7-oxononanoate  (cytosol_0)
   Genes: Lus10009024

2. S-Adenosyl-L-methionine:8-amino-7-oxononanoate aminotransferase, EC 2.6.1.62
   S-Adenosyl-L-methionine + 8-Amino-7-oxononanoate <=> 7-8-Diaminononanoate + S-Adenosyl-4-methylthio-2-oxobutanoate  (mitochondria_0)
   Genes: Lus10003630 or Lus10033915

3. 7,8-Diaminononanoate:carbon-dioxide cyclo-ligase, EC 6.3.3.3
   ATP + CO2 + 7-8-Diaminononanoate => ADP + Phosphate + 3 H+ + Dethiobiotin  (mitochondria_0)
   Genes: Lus10003630 or Lus10033915

Genes: Lus10003630, Lus10033915, Lus10009024

Subsystem: Biotin metabolism